# Microbial metabolism in diverse environments - Cellulosilyticum sp. WCF-2
KEGG pathway cew01120
Organism: Cellulosilyticum sp. WCF-2 (Prokaryotes > Bacteria > Clostridia > Cellulosilyticum)
Genes are placed on KEGG's reference pathway by orthology. The organism may not use every step.
Class: Pathway map

## Pentose phosphate pathway, non-oxidative phase, fructose-6P => ribose-5P (module M00007, complete in this genome)
1) D-Fructose 6-phosphate + D-Glyceraldehyde 3-phosphate <=> D-Erythrose 4-phosphate + D-Xylulose 5-phosphate (R01067, EC 2.2.1.1). Catalysed by transketolase: tkt (EKH84_06145), tkt (EKH84_20980).
2) D-Erythrose 4-phosphate + D-Fructose 6-phosphate <=> Sedoheptulose 7-phosphate + D-Glyceraldehyde 3-phosphate. Sedoheptulose 7-phosphate + D-Glyceraldehyde 3-phosphate <=> D-Erythrose 4-phosphate + D-Fructose 6-phosphate (R08575, EC 2.2.1.2). Catalysed by transaldolase: fsa (EKH84_06140).
3) Sedoheptulose 7-phosphate + D-Glyceraldehyde 3-phosphate <=> D-Ribose 5-phosphate + D-Xylulose 5-phosphate (R01641, EC 2.2.1.1). Catalysed by transketolase: tkt.
4) D-Xylulose 5-phosphate <=> D-Ribulose 5-phosphate. D-Ribulose 5-phosphate <=> D-Xylulose 5-phosphate (R01529, EC 5.1.3.1). Catalysed by ribulose-phosphate 3-epimerase: EKH84_11370.
5) D-Ribulose 5-phosphate <=> D-Ribose 5-phosphate. D-Ribose 5-phosphate <=> D-Ribulose 5-phosphate (R01056, EC 5.3.1.6). Catalysed by ribose 5-phosphate isomerase B: rpiB (EKH84_00195).

## Galacturonate degradation, bacteria, galacturonate => pyruvate + glyceraldehyde-3P (module M00631, complete in this genome)
1) D-Galacturonate <=> D-Tagaturonate (R01983, EC 5.3.1.12). Catalysed by glucuronate isomerase: uxaC (EKH84_08760).
2) D-Tagaturonate <=> D-Altronate. D-Altronate + NAD+ <=> D-Tagaturonate + NADH + H+ (R02555, EC 1.1.1.58). Catalysed by tagaturonate reductase: EKH84_08770.
3) D-Altronate <=> 2-Dehydro-3-deoxy-D-gluconate. D-Altronate <=> 2-Dehydro-3-deoxy-D-gluconate + H2O (R01540, EC 4.2.1.7). Catalysed by altronate hydrolase: EKH84_08775.
4) 2-Dehydro-3-deoxy-D-gluconate <=> 2-Dehydro-3-deoxy-6-phospho-D-gluconate. ATP + 2-Dehydro-3-deoxy-D-gluconate <=> ADP + 2-Dehydro-3-deoxy-6-phospho-D-gluconate (R01541, EC 2.7.1.45). Catalysed by 2-dehydro-3-deoxygluconokinase: EKH84_00665, EKH84_00670.
5) 2-Dehydro-3-deoxy-6-phospho-D-gluconate <=> Pyruvate + D-Glyceraldehyde 3-phosphate. 2-Dehydro-3-deoxy-6-phospho-D-gluconate <=> D-Glyceraldehyde 3-phosphate + Pyruvate (R05605, EC 4.1.2.14). Catalysed by 2-dehydro-3-deoxyphosphogluconate aldolase / (4S)-4-hydroxy-2-oxoglutarate aldolase: EKH84_00675.

## Phosphate acetyltransferase-acetate kinase pathway, acetyl-CoA => acetate (module M00579, complete in this genome)
1) Acetyl-CoA <=> Acetyl phosphate. Acetyl-CoA + Orthophosphate <=> CoA + Acetyl phosphate (R00230, EC 2.3.1.8). Catalysed by phosphate acetyltransferase: pta (EKH84_14260); putative phosphotransacetylase: EKH84_01680.
2) Acetyl phosphate <=> Acetate. ATP + Acetate <=> ADP + Acetyl phosphate (R00315, EC 2.7.2.1). Catalysed by acetate kinase: EKH84_14255.

## Reductive pentose phosphate cycle (Calvin cycle) (module M00165, partly present)
1) CO2 + D-Ribulose 1,5-bisphosphate <=> 3-Phospho-D-glycerate. Reaction R00024. No gene is listed for this step.
2) 3-Phospho-D-glycerate <=> 3-Phospho-D-glyceroyl phosphate. ATP + 3-Phospho-D-glycerate <=> ADP + 3-Phospho-D-glyceroyl phosphate (R01512, EC 2.7.2.3). Catalysed by phosphoglycerate kinase: EKH84_16935.
3) 3-Phospho-D-glyceroyl phosphate <=> D-Glyceraldehyde 3-phosphate. D-Glyceraldehyde 3-phosphate + Orthophosphate + NAD+ <=> 3-Phospho-D-glyceroyl phosphate + NADH + H+ (R01061, EC 1.2.1.12). Catalysed by glyceraldehyde 3-phosphate dehydrogenase (phosphorylating): gap (EKH84_16940).
4) D-Glyceraldehyde 3-phosphate <=> Glycerone phosphate (R01015, EC 5.3.1.1). Catalysed by triosephosphate isomerase (TIM): EKH84_16930.
5) D-Glyceraldehyde 3-phosphate + Glycerone phosphate <=> D-Fructose 1,6-bisphosphate. D-Fructose 1,6-bisphosphate <=> Glycerone phosphate + D-Glyceraldehyde 3-phosphate (R01068, EC 4.1.2.13). Catalysed by fructose-bisphosphate aldolase, class II: fba (EKH84_09870).
6) D-Fructose 1,6-bisphosphate <=> D-Fructose 6-phosphate. D-Fructose 1,6-bisphosphate + H2O <=> D-Fructose 6-phosphate + Orthophosphate (R00762, EC 3.1.3.11). Catalysed by fructose-1,6-bisphosphatase III: EKH84_17880.
7) D-Fructose 6-phosphate + D-Glyceraldehyde 3-phosphate <=> D-Erythrose 4-phosphate + D-Xylulose 5-phosphate. Reaction R01067 (tkt), as in step 1 of module M00007.
8) D-Erythrose 4-phosphate + Glycerone phosphate <=> Sedoheptulose 1,7-bisphosphate. Sedoheptulose 1,7-bisphosphate <=> Glycerone phosphate + D-Erythrose 4-phosphate (R01829, EC 4.1.2.13). Catalysed by fructose-bisphosphate aldolase, class II: fba.
9) From the product of step 7: D-Erythrose 4-phosphate + D-Fructose 6-phosphate <=> Sedoheptulose 7-phosphate + D-Glyceraldehyde 3-phosphate. Reaction R08575 (fsa), as in step 2 of module M00007.
10) From the product of step 8: Sedoheptulose 1,7-bisphosphate <=> Sedoheptulose 7-phosphate. Reaction R01845. No gene is listed for this step.
11) Sedoheptulose 7-phosphate + D-Glyceraldehyde 3-phosphate <=> D-Ribose 5-phosphate + D-Xylulose 5-phosphate. Reaction R01641 (tkt), as in step 3 of module M00007.
12) D-Ribose 5-phosphate <=> D-Ribulose 5-phosphate. Reaction R01056 (rpiB), as in step 5 of module M00007.
13) From the product of step 11: D-Xylulose 5-phosphate <=> D-Ribulose 5-phosphate. Reaction R01529 (EKH84_11370), as in step 4 of module M00007.
14) D-Ribulose 5-phosphate <=> D-Ribulose 1,5-bisphosphate. Reaction R01523. No gene is listed for this step.

## Pentose phosphate pathway (Pentose phosphate cycle) (module M00004, partly present)
1) beta-D-Glucose 6-phosphate <=> D-Glucono-1,5-lactone 6-phosphate. Reaction R02736 or R10907. No gene is listed for this step.
2) D-Glucono-1,5-lactone 6-phosphate <=> 6-Phospho-D-gluconate. Reaction R02035. No gene is listed for this step.
3) 6-Phospho-D-gluconate <=> D-Ribulose 5-phosphate. Reaction R01528 or R10221. No gene is listed for this step.
4) D-Ribulose 5-phosphate <=> D-Xylulose 5-phosphate. Reaction R01529 (EKH84_11370), as in step 4 of module M00007.
5) From the product of step 3: D-Ribulose 5-phosphate <=> D-Ribose 5-phosphate. Reaction R01056 (rpiB), as in step 5 of module M00007.
6) D-Ribose 5-phosphate + D-Xylulose 5-phosphate <=> Sedoheptulose 7-phosphate + D-Glyceraldehyde 3-phosphate. Reaction R01641 (tkt), as in step 3 of module M00007.
7) Sedoheptulose 7-phosphate + D-Glyceraldehyde 3-phosphate <=> D-Erythrose 4-phosphate + D-Fructose 6-phosphate. Reaction R08575 (fsa), as in step 2 of module M00007.
8) D-Erythrose 4-phosphate + D-Xylulose 5-phosphate <=> D-Fructose 6-phosphate + D-Glyceraldehyde 3-phosphate. Reaction R01067 (tkt), as in step 1 of module M00007.
9) D-Fructose 6-phosphate <=> alpha-D-Glucose 6-phosphate. alpha-D-Glucose 6-phosphate <=> D-Fructose 6-phosphate (R13199, EC 5.3.1.9). Catalysed by glucose-6-phosphate isomerase: EKH84_08005.
10) alpha-D-Glucose 6-phosphate <=> beta-D-Glucose 6-phosphate (R02739, EC 5.3.1.9). Catalysed by glucose-6-phosphate isomerase: EKH84_08005.

## Further reactions
- Acetyl-CoA <=> Malonyl-CoA. ATP + Acetyl-CoA + HCO3- <=> ADP + Orthophosphate + Malonyl-CoA (R00742, EC 6.4.1.2). Catalysed by acetyl-CoA carboxylase, biotin carboxylase subunit: EKH84_18200; acetyl-CoA carboxylase carboxyl transferase subunit alpha: EKH84_18190; acetyl-CoA carboxylase carboxyl transferase subunit beta: EKH84_18195; acetyl-CoA carboxylase biotin carboxyl carrier protein: accB (EKH84_18210).
- Fumarate <=> (S)-Malate. (S)-Malate <=> Fumarate + H2O (R01082, EC 4.2.1.2). Catalysed by fumarate hydratase subunit alpha: EKH84_07005; fumarate hydratase subunit beta: EKH84_07010.
- Acetaldehyde <=> Acetyl-CoA. Acetaldehyde + CoA + NAD+ <=> Acetyl-CoA + NADH + H+ (R00228, EC 1.2.1.10). Catalysed by acetaldehyde dehydrogenase (acetylating): EKH84_01695; acetaldehyde dehydrogenase / alcohol dehydrogenase: adhE (EKH84_00725), adhE (EKH84_07060).
- Acetyl-CoA <=> Pyruvate. 2 Reduced ferredoxin + Acetyl-CoA + CO2 + 2 H+ <=> 2 Oxidized ferredoxin + Pyruvate + CoA (R01196, EC 1.2.7.1). Catalysed by pyruvate ferredoxin oxidoreductase alpha subunit: porA (EKH84_02300); pyruvate ferredoxin oxidoreductase beta subunit: EKH84_02295; pyruvate ferredoxin oxidoreductase delta subunit: EKH84_02305; pyruvate ferredoxin oxidoreductase gamma subunit: EKH84_02310; pyruvate-ferredoxin/flavodoxin oxidoreductase: nifJ (EKH84_07730), nifJ (EKH84_07740), nifJ (EKH84_12255).
- Acetyl-CoA <=> Pyruvate. Pyruvate + CoA + Oxidized flavodoxin <=> Acetyl-CoA + CO2 + Reduced flavodoxin (R10866, EC 1.2.8.1). Catalysed by pyruvate-ferredoxin/flavodoxin oxidoreductase: nifJ.
- Pyruvate <=> Phosphoenolpyruvate. ATP + Pyruvate + Orthophosphate <=> AMP + Phosphoenolpyruvate + Diphosphate (R00206, EC 2.7.9.1). Catalysed by pyruvate, orthophosphate dikinase: EKH84_14460.
- Isocitrate <=> cis-Aconitate. Isocitrate <=> cis-Aconitate + H2O (R01900, EC 4.2.1.3). Catalysed by aconitate hydratase: EKH84_00220.
- cis-Aconitate <=> Citrate. Citrate <=> cis-Aconitate + H2O (R01325, EC 4.2.1.3). Catalysed by aconitate hydratase: EKH84_00220.
- Oxaloacetate + Acetyl-CoA <=> Citrate. Citrate + CoA <=> Acetyl-CoA + H2O + Oxaloacetate (R00351, EC 2.3.3.1, 2.3.3.3, 2.3.3.5). Catalysed by citrate synthase: EKH84_11295; citrate (Re)-synthase: EKH84_09195.
- 2-Oxoglutarate <=> L-Glutamate. L-Glutamate + NADP+ + H2O <=> 2-Oxoglutarate + Ammonia + NADPH + H+ (R00248, EC 1.4.1.13, 1.4.1.4). Catalysed by glutamate dehydrogenase (NADP+): EKH84_13090; glutamate synthase (NADPH) large chain: gltB (EKH84_02735); glutamate synthase (NADPH) small chain: EKH84_02730, EKH84_03810, gltA (EKH84_06380).
- 5-Aminopentanoate <=> 5-Oxopentanoate. 5-Aminopentanoate + 2-Oxoglutarate <=> 5-Oxopentanoate + L-Glutamate (R02274, EC 2.6.1.48). Catalysed by 4-aminobutyrate aminotransferase / (S)-3-amino-2-methylpropionate transaminase / 5-aminovalerate transaminase: gabT (EKH84_04080).
- L-Lysine <=> D-Lysine (R00460, EC 5.1.1.10). Catalysed by amino-acid racemase: EKH84_01075.
- Glycine <=> L-Serine. 5,10-Methylenetetrahydrofolate + Glycine + H2O <=> Tetrahydrofolate + L-Serine (R00945, EC 2.1.2.1). Catalysed by glycine hydroxymethyltransferase: EKH84_09015.
- D-Glycerate <=> 2-Phospho-D-glycerate. D-Glycerate + ATP <=> 2-Phospho-D-glycerate + ADP (R08572, EC 2.7.1.165). Catalysed by glycerate 2-kinase: EKH84_04620.
- 2-Phospho-D-glycerate <=> Phosphoenolpyruvate. 2-Phospho-D-glycerate <=> Phosphoenolpyruvate + H2O (R00658, EC 4.2.1.11). Catalysed by enolase 1/2/3: eno (EKH84_16910).
- Phenylacetic acid <=> Phenylacetyl-CoA. ATP + Phenylacetic acid + CoA <=> AMP + Diphosphate + Phenylacetyl-CoA (R02539, EC 6.2.1.30). Catalysed by phenylacetate-CoA ligase: EKH84_02315, EKH84_07020, EKH84_07025.
- Formate + Tetrahydrofolate <=> 10-Formyltetrahydrofolate. Tetrahydrofolate + Formate + ATP <=> ADP + Orthophosphate + 10-Formyltetrahydrofolate (R00943, EC 6.3.4.3). Catalysed by formate--tetrahydrofolate ligase: EKH84_12975.
- 10-Formyltetrahydrofolate <=> 5,10-Methenyltetrahydrofolate. 5,10-Methenyltetrahydrofolate + H2O <=> 10-Formyltetrahydrofolate + H+ (R01655, EC 3.5.4.9). Catalysed by methylenetetrahydrofolate dehydrogenase (NADP+) / methenyltetrahydrofolate cyclohydrolase: folD (EKH84_12980).
- 5,10-Methenyltetrahydrofolate <=> 5,10-Methylenetetrahydrofolate. 5,10-Methylenetetrahydrofolate + NADP+ <=> 5,10-Methenyltetrahydrofolate + NADPH (R01220, EC 1.5.1.5). Catalysed by methylenetetrahydrofolate dehydrogenase (NADP+) / methenyltetrahydrofolate cyclohydrolase: folD.
- 5,10-Methylenetetrahydrofolate <=> 5-Methyltetrahydrofolate. 5-Methyltetrahydrofolate + NAD+ <=> 5,10-Methylenetetrahydrofolate + NADH + H+ (R07168, EC 1.5.1.54). Catalysed by methylenetetrahydrofolate reductase (NADH): metF (EKH84_21710).
- L-Aspartate <=> 4-Phospho-L-aspartate. ATP + L-Aspartate <=> ADP + 4-Phospho-L-aspartate (R00480, EC 2.7.2.4). Catalysed by aspartate kinase: EKH84_10600, dapG (EKH84_12955).
- 4-Phospho-L-aspartate <=> L-Aspartate 4-semialdehyde. L-Aspartate 4-semialdehyde + Orthophosphate + NADP+ <=> 4-Phospho-L-aspartate + NADPH + H+ (R02291, EC 1.2.1.11). Catalysed by aspartate-semialdehyde dehydrogenase: asd (EKH84_02645), asd (EKH84_06245).
- L-Xylulose 5-phosphate <=> L-Ribulose 5-phosphate. L-Ribulose 5-phosphate <=> L-Xylulose 5-phosphate (R03244, EC 5.1.3.22). Catalysed by L-ribulose-5-phosphate 3-epimerase: EKH84_01465.
- D-Fructose 6-phosphate <=> D-Fructose 1,6-bisphosphate. ATP + D-Fructose 6-phosphate <=> ADP + D-Fructose 1,6-bisphosphate (R00756, EC 2.7.1.11). Catalysed by 6-phosphofructokinase 1: pfkA (EKH84_15840); ATP-dependent phosphofructokinase / diphosphate-dependent phosphofructokinase: EKH84_15875.
- Oxaloacetate <=> Phosphoenolpyruvate. ATP + Oxaloacetate <=> ADP + Phosphoenolpyruvate + CO2 (R00341, EC 4.1.1.49). Catalysed by phosphoenolpyruvate carboxykinase (ATP): EKH84_06420.
- Sulfate <=> Adenylyl sulfate. ATP + Sulfate <=> Diphosphate + Adenylyl sulfate (R00529, EC 2.7.7.4). Catalysed by sulfate adenylyltransferase subunit 1: EKH84_03180; sulfate adenylyltransferase subunit 2: EKH84_03175.
- Sulfite <=> Hydrogen sulfide. Hydrogen sulfide + 6 Oxidized ferredoxin + 3 H2O <=> Sulfite + 6 Reduced ferredoxin + 6 H+ (R00859, EC 1.8.7.1). Catalysed by sulfite reductase (ferredoxin): EKH84_03185.
- Adenylyl sulfate <=> Sulfite. AMP + Sulfite + FAD <=> Adenylyl sulfate + FADH2 (R08553, EC 1.8.99.2). Catalysed by adenylylsulfate reductase, subunit A: EKH84_03165; adenylylsulfate reductase, subunit B: EKH84_03170.
- Nitrite <=> Ammonia. Ammonia + 2 H2O + 6 Oxidized ferredoxin <=> Nitrite + 6 Reduced ferredoxin + 6 H+ (R00790, EC 1.7.7.1). Catalysed by ferredoxin-nitrite reductase: EKH84_15255.
- Acetaldehyde <=> Acetate. Acetaldehyde + NAD+ + H2O <=> Acetate + NADH + H+ (R00710, EC 1.2.1.3). Catalysed by aldehyde dehydrogenase (NAD+): EKH84_13050.
- Acetylene <=> Ethylene. Acetylene + Reduced ferredoxin + 2 H+ + ATP + H2O <=> Ethylene + Oxidized ferredoxin + ADP + Orthophosphate (R05496, EC 1.18.6.1). Catalysed by nitrogenase molybdenum-iron protein alpha chain: EKH84_05525, EKH84_20840, EKH84_20850; nitrogenase iron protein NifH: nifH (EKH84_05510), nifH (EKH84_20865); nitrogenase molybdenum-iron protein beta chain: nifK (EKH84_05530), EKH84_20835.
- Pyruvate <=> Phosphoenolpyruvate. ATP + Pyruvate <=> ADP + Phosphoenolpyruvate (R00200, EC 2.7.1.40). Catalysed by pyruvate kinase: pyk (EKH84_07805), pyk (EKH84_13945), pyk (EKH84_15835).
- Pyruvate <=> Acetyl-CoA. Acetyl-CoA + Formate <=> CoA + Pyruvate (R00212, EC 2.3.1.54). Catalysed by formate C-acetyltransferase: pflB (EKH84_07595), pflB (EKH84_08150), pflB (EKH84_13965).
- L-Glutamate <=> L-Glutamine. 2 L-Glutamate + NADP+ <=> L-Glutamine + 2-Oxoglutarate + NADPH + H+ (R00114, EC 1.4.1.13). Catalysed by glutamate synthase (NADPH) large chain: gltB; glutamate synthase (NADPH) small chain: EKH84_02730, EKH84_03810, gltA.
- 4-Aminobutanoate <=> Succinate semialdehyde. 4-Aminobutanoate + 2-Oxoglutarate <=> Succinate semialdehyde + L-Glutamate (R01648, EC 2.6.1.19). Catalysed by 4-aminobutyrate aminotransferase / (S)-3-amino-2-methylpropionate transaminase / 5-aminovalerate transaminase: gabT.
- L-Glutamate <=> L-Glutamyl-tRNA(Glu). tRNA(Glu) + L-Glutamate + ATP <=> L-Glutamyl-tRNA(Glu) + Diphosphate + AMP (R05578, EC 6.1.1.17). Catalysed by glutamyl-tRNA synthetase: EKH84_09590.
- L-Glutamyl-tRNA(Glu) <=> (S)-4-Amino-5-oxopentanoate. L-Glutamyl-tRNA(Glu) + NADPH + H+ <=> (S)-4-Amino-5-oxopentanoate + tRNA(Glu) + NADP+ (R04109, EC 1.2.1.70). Catalysed by glutamyl-tRNA reductase: EKH84_00070.
- (S)-4-Amino-5-oxopentanoate <=> 5-Aminolevulinate. 5-Aminolevulinate <=> (S)-4-Amino-5-oxopentanoate (R02272, EC 5.4.3.8). Catalysed by glutamate-1-semialdehyde 2,1-aminomutase: hemL (EKH84_00050).
- 5-Aminolevulinate <=> Porphobilinogen. 2 5-Aminolevulinate <=> Porphobilinogen + 2 H2O (R00036, EC 4.2.1.24). Catalysed by porphobilinogen synthase: hemB (EKH84_00055).
- Porphobilinogen <=> Hydroxymethylbilane. 4 Porphobilinogen + H2O <=> Hydroxymethylbilane + 4 Ammonia (R00084, EC 2.5.1.61). Catalysed by hydroxymethylbilane synthase: hemC (EKH84_00065).
- Hydroxymethylbilane <=> Uroporphyrinogen III. Hydroxymethylbilane <=> Uroporphyrinogen III + H2O (R03165, EC 4.2.1.75). Catalysed by uroporphyrinogen III methyltransferase / synthase: cobA (EKH84_00060).
- Uroporphyrinogen III <=> Precorrin 2. 2 S-Adenosyl-L-methionine + Uroporphyrinogen III <=> 2 S-Adenosyl-L-homocysteine + Precorrin 2 (R03194, EC 2.1.1.107). Catalysed by uroporphyrinogen III methyltransferase / synthase: cobA.
- Isocitrate <=> 2-Oxoglutarate. Isocitrate + NAD+ <=> 2-Oxoglutarate + CO2 + NADH + H+ (R00709, EC 1.1.1.41). Catalysed by isocitrate dehydrogenase (NAD+): EKH84_09200.
- 3-Phospho-D-glycerate <=> 3-Phosphonooxypyruvate. 3-Phospho-D-glycerate + NAD+ <=> 3-Phosphonooxypyruvate + NADH + H+ (R01513, EC 1.1.1.95). Catalysed by D-3-phosphoglycerate dehydrogenase / 2-oxoglutarate reductase: EKH84_12585.
- D-Glyceraldehyde 3-phosphate <=> 3-Phospho-D-glycerate. D-Glyceraldehyde 3-phosphate + NADP+ + H2O <=> 3-Phospho-D-glycerate + NADPH + H+ (R01058, EC 1.2.1.9). Catalysed by glyceraldehyde-3-phosphate dehydrogenase (NADP+): EKH84_01095.
- Glycerone phosphate <=> Methylglyoxal. Glycerone phosphate <=> Methylglyoxal + Orthophosphate (R01016, EC 4.2.3.3). Catalysed by methylglyoxal synthase: mgsA (EKH84_12700), EKH84_13970.
- D-Fructose 6-phosphate <=> D-Fructose 1,6-bisphosphate. Diphosphate + D-Fructose 6-phosphate <=> Orthophosphate + D-Fructose 1,6-bisphosphate (R00764, EC 2.7.1.90). Catalysed by ATP-dependent phosphofructokinase / diphosphate-dependent phosphofructokinase: EKH84_15875.
- D-Ribose 5-phosphate <=> 5-Phospho-alpha-D-ribose 1-diphosphate. ATP + D-Ribose 5-phosphate <=> AMP + 5-Phospho-alpha-D-ribose 1-diphosphate (R01049, EC 2.7.6.1). Catalysed by ribose-phosphate pyrophosphokinase: EKH84_08250, EKH84_10255.
- Glutaconyl-1-CoA <=> Crotonoyl-CoA. Glutaconyl-1-CoA <=> Crotonoyl-CoA + CO2 (R03028, EC 1.3.8.6, 7.2.4.5). Catalysed by carboxybiotin decarboxylase: EKH84_12140, EKH84_14020; glutaconyl-CoA/methylmalonyl-CoA decarboxylase subunit gamma: EKH84_14025; glutaconyl-CoA/methylmalonyl-CoA decarboxylase subunit delta: EKH84_14030.
- L-Serine <=> O-Acetyl-L-serine. L-Serine + Acetyl-CoA <=> O-Acetyl-L-serine + CoA (R00586, EC 2.3.1.30). Catalysed by serine O-acetyltransferase: cysE (EKH84_09320), EKH84_10100.
- Hydrogen sulfide + O-Acetyl-L-serine <=> Acetate + L-Cysteine. O-Acetyl-L-serine + Hydrogen sulfide <=> L-Cysteine + Acetate (R00897, EC 2.5.1.47). Catalysed by cysteine synthase: EKH84_02355, EKH84_10095, cysK (EKH84_10945).
- L-Serine <=> 5,10-Methylenetetrahydromethanopterin. L-Serine + 5,6,7,8-Tetrahydromethanopterin <=> 5,10-Methylenetetrahydromethanopterin + Glycine + H2O (R09099, EC 2.1.2.1). Catalysed by glycine hydroxymethyltransferase: EKH84_09015.
- 2-Phospho-D-glycerate <=> 3-Phospho-D-glycerate (R01518, EC 5.4.2.12). Catalysed by 2,3-bisphosphoglycerate-independent phosphoglycerate mutase: EKH84_16925; 2,3-bisphosphoglycerate-independent phosphoglycerate mutase: EKH84_10595.
- alpha-D-Glucose 6-phosphate <=> beta-D-Fructose 6-phosphate (R02740, EC 5.3.1.9). Catalysed by glucose-6-phosphate isomerase: EKH84_08005.
- 4-Hydroxybenzoate <=> Phenol. 4-Hydroxybenzoate <=> Phenol + CO2 (R01238, EC 4.1.1.61). Catalysed by flavin prenyltransferase: EKH84_15160.
- 2-Dehydro-3-deoxy-D-gluconate <=> (4S)-4,6-Dihydroxy-2,5-dioxohexanoate. 2-Dehydro-3-deoxy-D-gluconate + NAD+ <=> (4S)-4,6-Dihydroxy-2,5-dioxohexanoate + NADH + H+ (R01542, EC 1.1.1.127). Catalysed by 2-dehydro-3-deoxy-D-gluconate 5-dehydrogenase: kduD (EKH84_02680), kduD (EKH84_08780).
- L-Aspartate 4-semialdehyde <=> (2S,4S)-4-Hydroxy-2,3,4,5-tetrahydrodipicolinate. L-Aspartate 4-semialdehyde + Pyruvate <=> (2S,4S)-4-Hydroxy-2,3,4,5-tetrahydrodipicolinate + H2O (R10147, EC 4.3.3.7). Catalysed by 4-hydroxy-tetrahydrodipicolinate synthase: EKH84_15990, EKH84_17665.
- Ammonia <=> L-Glutamine. ATP + L-Glutamate + Ammonia <=> ADP + Orthophosphate + L-Glutamine (R00253, EC 6.3.1.2). Catalysed by glutamine synthetase: EKH84_02705, glnA (EKH84_02740), EKH84_13145.
- 3'-Phosphoadenylyl sulfate <=> Adenylyl sulfate. 3'-Phosphoadenylyl sulfate + H2O <=> Adenylyl sulfate + Orthophosphate (R00508, EC 3.1.3.7). Catalysed by bifunctional oligoribonuclease and PAP phosphatase NrnA: EKH84_08940.
- Nitrogen <=> Ammonia. 16 ATP + Nitrogen + 8 Reduced ferredoxin + 8 H+ + 16 H2O <=> 16 Orthophosphate + 16 ADP + 8 Oxidized ferredoxin + 2 Ammonia + Hydrogen (R05185, EC 1.18.6.1). Catalysed by nitrogenase molybdenum-iron protein alpha chain: EKH84_05525, EKH84_20840, EKH84_20850; nitrogenase iron protein NifH: nifH; nitrogenase molybdenum-iron protein beta chain: nifK, EKH84_20835.
- Thiosulfate <=> Sulfite. Thiosulfate + Cyanide ion <=> Sulfite + Thiocyanate (R01931, EC 2.8.1.1). Catalysed by thiosulfate sulfurtransferase: EKH84_20685.
- D-Glucose 1-phosphate <=> UDP-glucose. UTP + D-Glucose 1-phosphate <=> Diphosphate + UDP-glucose (R00289, EC 2.7.7.9). Catalysed by UTP--glucose-1-phosphate uridylyltransferase: galU (EKH84_00525).
- O-Phospho-L-serine <=> L-Serine. O-Phospho-L-serine + H2O <=> L-Serine + Orthophosphate (R00582, EC 3.1.3.3). Catalysed by phosphoserine phosphatase: EKH84_01090.
- (R)-Lactate <=> Pyruvate. (R)-Lactate + NAD+ <=> Pyruvate + NADH + H+ (R00704, EC 1.1.1.28). Catalysed by D-lactate dehydrogenase: EKH84_13775.
- Ethanol <=> Acetaldehyde. Ethanol + NAD+ <=> Acetaldehyde + NADH + H+ (R00754, EC 1.1.1.1). Catalysed by acetaldehyde dehydrogenase / alcohol dehydrogenase: adhE.
- D-Fructose 1-phosphate <=> Glycerone phosphate. D-Fructose 1-phosphate <=> Glycerone phosphate + D-Glyceraldehyde (R02568, EC 4.1.2.13). Catalysed by fructose-bisphosphate aldolase, class II: fba.
- alpha-D-Glucose <=> beta-D-Glucose (R01602, EC 5.1.3.3). Catalysed by aldose 1-epimerase: EKH84_05900, EKH84_17715.
- beta-D-Glucose <=> beta-D-Glucose 6-phosphate. ATP + beta-D-Glucose <=> ADP + beta-D-Glucose 6-phosphate (R01600, EC 2.7.1.2). Catalysed by glucokinase: EKH84_10770.
- alpha-D-Glucose <=> alpha-D-Glucose 6-phosphate. ATP + alpha-D-Glucose <=> ADP + alpha-D-Glucose 6-phosphate (R01786, EC 2.7.1.2). Catalysed by glucokinase: EKH84_10770.
- D-Glucose 1-phosphate <=> alpha-D-Glucose 6-phosphate (R00959, EC 5.4.2.2). Catalysed by phosphoglucomutase: EKH84_01845.
- Butanal <=> Butanoyl-CoA. Butanal + CoA + NAD+ <=> Butanoyl-CoA + NADH + H+ (R01172, EC 1.2.1.10). Catalysed by acetaldehyde dehydrogenase (acetylating): EKH84_01695; acetaldehyde dehydrogenase / alcohol dehydrogenase: adhE.
- D-Glucuronate <=> D-Fructuronate (R01482, EC 5.3.1.12). Catalysed by glucuronate isomerase: uxaC.
- Pyridoxamine <=> Pyridoxal. Pyridoxamine + H2O + Oxygen <=> Pyridoxal + Ammonia + Hydrogen peroxide (R01710, EC 1.4.3.5). Catalysed by pyridoxamine 5'-phosphate oxidase: EKH84_20920.
- Pyridoxine <=> Pyridoxal. Pyridoxine + Oxygen <=> Pyridoxal + Hydrogen peroxide (R01711, EC 1.4.3.5). Catalysed by pyridoxamine 5'-phosphate oxidase: EKH84_20920.
- L-Homoserine <=> O-Phospho-L-homoserine. ATP + L-Homoserine <=> ADP + O-Phospho-L-homoserine (R01771, EC 2.7.1.39). Catalysed by homoserine kinase: EKH84_10605.
- O-Phospho-L-homoserine <=> L-Threonine. O-Phospho-L-homoserine + H2O <=> L-Threonine + Orthophosphate (R01466, EC 4.2.3.1). Catalysed by threonine synthase: EKH84_09360.
- L-Threonine <=> Glycine. L-Threonine <=> Glycine + Acetaldehyde (R00751, EC 4.1.2.48). Catalysed by threonine aldolase: EKH84_18465.
- L-Homoserine <=> L-Aspartate 4-semialdehyde. L-Homoserine + NAD+ <=> L-Aspartate 4-semialdehyde + NADH + H+ (R01773, EC 1.1.1.3). Catalysed by homoserine dehydrogenase: EKH84_10590, EKH84_18430.
- L-Homoserine <=> L-Aspartate 4-semialdehyde. L-Homoserine + NADP+ <=> L-Aspartate 4-semialdehyde + NADPH + H+ (R01775, EC 1.1.1.3). Catalysed by homoserine dehydrogenase: EKH84_10590, EKH84_18430.
- L-Homoserine <=> O-Succinyl-L-homoserine. Succinyl-CoA + L-Homoserine <=> CoA + O-Succinyl-L-homoserine (R01777, EC 2.3.1.46). Catalysed by homoserine O-succinyltransferase/O-acetyltransferase: metA (EKH84_17335), metA (EKH84_20830).
- Pectin <=> Pectate. Pectin + n H2O <=> n Methanol + Pectate (R02362, EC 3.1.1.11). Catalysed by pectinesterase: EKH84_08795, EKH84_16790.
- Digalacturonate <=> D-Galacturonate. Digalacturonate + H2O <=> 2 D-Galacturonate (R07413, EC 3.2.1.67). Catalysed by galacturan 1,4-alpha-galacturonidase: EKH84_01165, EKH84_06350.
- Pectate <=> 4-(4-Deoxy-alpha-D-gluc-4-enuronosyl)-D-galacturonate. Pectate <=> 4-(4-Deoxy-alpha-D-gluc-4-enuronosyl)-D-galacturonate + Pectate (R02361, EC 4.2.2.2, 4.2.2.9). Catalysed by pectate lyase: EKH84_06810; pectate disaccharide-lyase: EKH84_06800.
- (S)-Lactate <=> Pyruvate. (S)-Lactate + NAD+ <=> Pyruvate + NADH + H+ (R00703, EC 1.1.1.27). Catalysed by L-lactate dehydrogenase: EKH84_10965.
- D-Mannonate <=> D-Fructuronate. D-Mannonate + NAD+ <=> D-Fructuronate + NADH + H+ (R02454, EC 1.1.1.57). Catalysed by fructuronate reductase: EKH84_06100.
- (4R,7R)-4-Isopropenyl-7-methyl-2-oxo-oxepanone <=> (3R)-6-Hydroxy-3-isopropenyl-heptanoate. (4R,7R)-4-Isopropenyl-7-methyl-2-oxo-oxepanone + H2O <=> (3R)-6-Hydroxy-3-isopropenyl-heptanoate (R06390, EC 3.1.1.83). Catalysed by epsilon-lactone hydrolase: EKH84_07065.
- epsilon-Caprolactone <=> 6-Hydroxyhexanoic acid. epsilon-Caprolactone + H2O <=> 6-Hydroxyhexanoic acid (R03751, EC 3.1.1.83). Catalysed by epsilon-lactone hydrolase: EKH84_07065.
- LL-2,6-Diaminoheptanedioate <=> meso-2,6-Diaminoheptanedioate (R02735, EC 5.1.1.7). Catalysed by diaminopimelate epimerase: EKH84_02750.
- meso-2,6-Diaminoheptanedioate <=> L-Lysine. meso-2,6-Diaminoheptanedioate <=> L-Lysine + CO2 (R00451, EC 4.1.1.20). Catalysed by diaminopimelate decarboxylase: lysA (EKH84_17360).
- D-Fructose <=> D-Fructose 1-phosphate. Protein N(pi)-phospho-L-histidine + D-Fructose <=> Protein histidine + D-Fructose 1-phosphate (R03232, EC 2.7.1.202). Catalysed by fructose PTS system EIIBC or EIIC component: EKH84_00610.
- 2-Carboxy-2,5-dihydro-5-oxofuran-2-acetate <=> 2-Oxo-2,3-dihydrofuran-5-acetate. 2-Carboxy-2,5-dihydro-5-oxofuran-2-acetate <=> 2-Oxo-2,3-dihydrofuran-5-acetate + CO2 (R03470, EC 4.1.1.44). Catalysed by 4-carboxymuconolactone decarboxylase: EKH84_19580.
- Butanal <=> 1-Butanol. Butanal + NADH + H+ <=> 1-Butanol + NAD+ (R03544, EC 1.1.1.-). Catalysed by butanol dehydrogenase: EKH84_19010.
- Butanal <=> 1-Butanol. Butanal + NADPH + H+ <=> 1-Butanol + NADP+ (R03545, EC 1.1.1.-). Catalysed by butanol dehydrogenase: EKH84_19010.
- D-Allose 6-phosphate <=> D-Allulose 6-phosphate (R09030, EC 5.3.1.6). Catalysed by ribose 5-phosphate isomerase B: rpiB.
- O-Phospho-L-serine <=> 3-Phosphonooxypyruvate. O-Phospho-L-serine + 2-Oxoglutarate <=> 3-Phosphonooxypyruvate + L-Glutamate (R04173, EC 2.6.1.52). Catalysed by phosphoserine aminotransferase: serC (EKH84_12580).
- 2,3,4,5-Tetrahydrodipicolinate <=> (2S,4S)-4-Hydroxy-2,3,4,5-tetrahydrodipicolinate. 2,3,4,5-Tetrahydrodipicolinate + NAD+ + H2O <=> (2S,4S)-4-Hydroxy-2,3,4,5-tetrahydrodipicolinate + NADH + H+ (R04198, EC 1.17.1.8). Catalysed by 4-hydroxy-tetrahydrodipicolinate reductase: EKH84_17670.
- 2,3,4,5-Tetrahydrodipicolinate <=> (2S,4S)-4-Hydroxy-2,3,4,5-tetrahydrodipicolinate. 2,3,4,5-Tetrahydrodipicolinate + NADP+ + H2O <=> (2S,4S)-4-Hydroxy-2,3,4,5-tetrahydrodipicolinate + NADPH + H+ (R04199, EC 1.17.1.8). Catalysed by 4-hydroxy-tetrahydrodipicolinate reductase: EKH84_17670.
- N-Succinyl-LL-2,6-diaminoheptanedioate <=> N-Succinyl-2-L-amino-6-oxoheptanedioate. N-Succinyl-LL-2,6-diaminoheptanedioate + 2-Oxoglutarate <=> N-Succinyl-2-L-amino-6-oxoheptanedioate + L-Glutamate (R04475, EC 2.6.1.17). Catalysed by acetylornithine/N-succinyldiaminopimelate aminotransferase: EKH84_09550.
- Chloroacetaldehyde <=> Chloroacetic acid. Chloroacetaldehyde + NAD+ + H2O <=> Chloroacetic acid + NADH + H+ (R05286, EC 1.2.1.3). Catalysed by aldehyde dehydrogenase (NAD+): EKH84_13050.
- trans-3-Chloro-2-propene-1-ol <=> trans-3-Chloroallyl aldehyde. trans-3-Chloro-2-propene-1-ol + NAD+ <=> trans-3-Chloroallyl aldehyde + NADH + H+ (R05233, EC 1.1.1.1). Catalysed by acetaldehyde dehydrogenase / alcohol dehydrogenase: adhE.
- trans-3-Chloroallyl aldehyde <=> trans-3-Chloroacrylic acid. trans-3-Chloroallyl aldehyde + H2O <=> trans-3-Chloroacrylic acid + 2 H+ (R05237, EC 1.2.1.3). Catalysed by aldehyde dehydrogenase (NAD+): EKH84_13050.
- cis-3-Chloro-2-propene-1-ol <=> cis-3-Chloroallyl aldehyde. cis-3-Chloro-2-propene-1-ol + NAD+ <=> cis-3-Chloroallyl aldehyde + NADH + H+ (R05234, EC 1.1.1.1). Catalysed by acetaldehyde dehydrogenase / alcohol dehydrogenase: adhE.
- cis-3-Chloroallyl aldehyde <=> cis-3-Chloroacrylic acid. cis-3-Chloroallyl aldehyde + H2O <=> cis-3-Chloroacrylic acid + 2 H+ (R05238, EC 1.2.1.3). Catalysed by aldehyde dehydrogenase (NAD+): EKH84_13050.
- Urea-1-carboxylate <=> CO2. Urea-1-carboxylate + H2O <=> 2 CO2 + 2 Ammonia (R00005, EC 3.5.1.54). Catalysed by allophanate hydrolase: EKH84_05375.
- D-Mannonate <=> 2-Dehydro-3-deoxy-D-gluconate. D-Mannonate <=> 2-Dehydro-3-deoxy-D-gluconate + H2O (R05606, EC 4.2.1.8). Catalysed by mannonate dehydratase: uxuA (EKH84_06095).
- (4S,7R)-4-Isopropenyl-7-methyl-2-oxo-oxepanone <=> (3S)-6-Hydroxy-3-isopropenyl-heptanoate. (4S,7R)-4-Isopropenyl-7-methyl-2-oxo-oxepanone + H2O <=> (3S)-6-Hydroxy-3-isopropenyl-heptanoate (R06392, EC 3.1.1.83). Catalysed by epsilon-lactone hydrolase: EKH84_07065.
- 1-Hydroxymethylnaphthalene <=> 1-Naphthaldehyde. 1-Hydroxymethylnaphthalene + NAD+ <=> 1-Naphthaldehyde + NADH + H+ (R06917, EC 1.1.1.1). Catalysed by acetaldehyde dehydrogenase / alcohol dehydrogenase: adhE.
- (2-Naphthyl)methanol <=> 2-Naphthaldehyde. (2-Naphthyl)methanol + NAD+ <=> 2-Naphthaldehyde + NADH + H+ (R06927, EC 1.1.1.1). Catalysed by acetaldehyde dehydrogenase / alcohol dehydrogenase: adhE.
- 2,4-Diamino-6-nitrotoluene <=> 2,4-Diamino-6-hydroxylaminotoluene (R08034, EC 1.2.7.1). Catalysed by pyruvate ferredoxin oxidoreductase alpha subunit: porA; pyruvate ferredoxin oxidoreductase beta subunit: EKH84_02295; pyruvate ferredoxin oxidoreductase delta subunit: EKH84_02305; pyruvate ferredoxin oxidoreductase gamma subunit: EKH84_02310.
- Guanidine <=> Carboxyguanidine. ATP + Guanidine + HCO3- <=> ADP + Orthophosphate + Carboxyguanidine (R13626, EC 6.3.4.26). Catalysed by urea/guanidine carboxylase: EKH84_04090, uca (EKH84_05370).

## Other genes on the map
- kduI (EKH84_08785): 5-dehydro-4-deoxy-D-glucuronate isomerase [K01815; EC 5.3.1.17]

## Modules complete in this genome
- Pentose phosphate pathway, non-oxidative phase, fructose-6P => ribose-5P (M00007)
- Galacturonate degradation, bacteria, galacturonate => pyruvate + glyceraldehyde-3P (M00631)
- Phosphate acetyltransferase-acetate kinase pathway, acetyl-CoA => acetate (M00579)
- Nitrogen fixation, nitrogen => ammonia (M00175)

## Related pathways
- Glycolysis / Gluconeogenesis; Citrate cycle (TCA cycle); Pentose phosphate pathway; Fructose and mannose metabolism; Ascorbate and aldarate metabolism; Purine metabolism; Glycine, serine and threonine metabolism; Lysine biosynthesis; Lysine degradation; Tyrosine metabolism; Phenylalanine metabolism; Benzoate degradation; Pyruvate metabolism; Chloroalkane and chloroalkene degradation; Naphthalene degradation; Glyoxylate and dicarboxylate metabolism; Methane metabolism; Carbon fixation by Calvin cycle; Other carbon fixation pathways; Vitamin B6 metabolism; Nicotinate and nicotinamide metabolism; Atrazine degradation; Limonene degradation; Nitrogen metabolism; Sulfur metabolism
